One subsystem of 242231.10 (emmamglass/PATHGENN), a genome-scale metabolic model of Neisseria gonorrhoeae FA 1090: 3 reactions and 1 gene.
The model file names no subsystems; reactions are grouped by the subsystem or pathway that their identifiers have in BiGG, VMH, KEGG or MetaCyc, so a group may be only a fragment of its pathway.

reaction | equation | compartment | EC | gene rule | PMID
(-)-Limonene,NADPH:oxygen oxidoreductase (6-hydroxylating) | Limonene + NADPH + O2 + H+ => (-)-trans-Carveol + H2O + NADP | cytosol | 1.14.13.48 | ag:AAC25032 | -
Carveol Dehydrogenase | NADP + (-)-trans-Carveol <=> Carvol + NADPH + H+ | cytosol | 1.1.1.243 | ag:AAC25032 | -
(-)-Limonene,NADPH:oxygen oxidoreductase (7-hydroxylating) | NADPH + O2 + H+ + Limonene => Perillyl alcohol + H2O + NADP | cytosol | 1.14.13.49 | ag:AAC25032 | -

Subsystem: Monoterpenoid biosynthesis